17522 (SBRG/Pseudomonas_putida_GEMs): Threonine and Lysine Metabolism
Organism: an organism or community that the file does not name
17 reactions and 21 genes.
The model file names no subsystems; reactions are grouped by the subsystem or pathway that their identifiers have in BiGG, VMH, KEGG or MetaCyc, so a group may be only a fragment of its pathway.

1. aspartate kinase, EC 2.7.2.4
   L-Aspartate + ATP <=> 4-Phospho-L-aspartate + ADP  (cytosol)
   Genes: PP_4473

2. aspartate semialdehyde dehydrogenase, EC 1.2.1.11
   L-Aspartate 4-semialdehyde + NADP+ + Phosphate <=> 4-Phospho-L-aspartate + H+ + NADPH  (cytosol)
   Genes: PP_1989 or 12633_01510

3. L allo threonine dehydrogenase, EC 1.1.1.381
   L-Allo-threonine + NADP+ <=> L-2-Amino-3-oxobutanoate + H+ + NADPH  (cytosol)
   Genes: PP_4862

4. L 2 amino 3 oxobutanoate decarboxylation spontaneous, EC 1.1.1.381
   L-2-Amino-3-oxobutanoate + H+ => Aminoacetone + CO2  (cytosol)
   Genes: PP_s0001

5. aminopropanol dehydrogenase reversible, EC 1.1.1.75
   Aminoacetone + H+ + NADH <=> 1-Aminopropan-2-ol + NAD+  (cytosol)

6. homoserine dehydrogenase NADPH, EC 1.1.1.3
   L-Homoserine + NADP+ <=> L-Aspartate 4-semialdehyde + H+ + NADPH  (cytosol)
   Genes: PP_1470

7. dihydrodipicolinate synthase, EC 4.2.1.52
   L-Aspartate 4-semialdehyde + Pyruvate => 2,3-Dihydrodipicolinate + 2 H2O + H+  (cytosol)
   Genes: PP_1237
   MetaNetX MNXR97394

8. dihydrodipicolinate reductase NADPH, EC 1.3.1.26
   2,3-Dihydrodipicolinate + H+ + NADPH => NADP+ + 2,3,4,5-Tetrahydrodipicolinate  (cytosol)
   Genes: PP_4725
   MetaNetX MNXR97393

9. tetrahydrodipicolinate succinylase, EC 2.3.1.117
   H2O + Succinyl-CoA + 2,3,4,5-Tetrahydrodipicolinate => CoA + N-Succinyl-2-L-amino-6-oxoheptanedioate  (cytosol)
   Genes: PP_1530

10. succinyldiaminopimelate transaminase, EC 2.6.1.17
   2-Oxoglutarate + N-Succinyl-LL-2,6-diaminoheptanedioate <=> L-Glutamate + N-Succinyl-2-L-amino-6-oxoheptanedioate  (cytosol)
   Genes: PP_1588 or PP_4481

11. homoserine kinase, EC 2.7.1.39
   ATP + L-Homoserine => ADP + H+ + O-Phospho-L-homoserine  (cytosol)
   Genes: PP_0121

12. threonine synthase, EC 4.2.3.1
   H2O + O-Phospho-L-homoserine => Phosphate + L-Threonine  (cytosol)
   Genes: 12633_01098
   MetaNetX MNXR104847

13. Threonine aldolase, EC 4.1.2.48, 4.1.2.5
   L-Threonine => Acetaldehyde + Glycine  (cytosol)
   Genes: 31800_01427 or 12633_00351
   Rhea http://identifiers.org/rhea/19625, http://identifiers.org/rhea/19626

14. succinyl diaminopimelate desuccinylase, EC 3.5.1.18
   H2O + N-Succinyl-LL-2,6-diaminoheptanedioate => LL-2,6-Diaminoheptanedioate + Succinate  (cytosol)
   Genes: PP_1525

15. diaminopimelate epimerase, EC 5.1.1.7
   LL-2,6-Diaminoheptanedioate <=> Meso-2,6-Diaminoheptanedioate  (cytosol)
   Genes: 12633_05356

16. diaminopimelate decarboxylase, EC 4.1.1.20
   Meso-2,6-Diaminoheptanedioate + H+ => CO2 + L-Lysine  (cytosol)
   Genes: PP_5227 or 31800_01635 or 31800_02764

17. lysine decarboxylase, EC 4.1.1.18
   H+ + L-Lysine => 1,5-Diaminopentane + CO2  (cytosol)
   Genes: PP_4140